PWY2 in an organism or community that the file does not name
Subsystem of Cecum.out.p_ctg.gfa.seq.fa.len.circular.fa.152 (ParkinsonLab/ChickenGIT_modeling), a genome-scale metabolic model of an organism or community that the file does not name. It holds 3 reactions and 1 gene.

1. hydrogen-peroxide:hydrogen-peroxide oxidoreductase (rxn00006_c0), EC 1.11.1.6, 1.11.1.21
   2 H2O2 → 2 H2O + O2  (cytosol)
   Genes: Cecum_out_p_ctg_gfa_seq_fa_len_circular__135887_137614

2. methanol:hydrogen-peroxide oxidoreductase (rxn00427_c0), EC 1.11.1.6, 1.11.1.21
   H2O2 + Methanol → 2 H2O + Formaldehyde  (cytosol)
   Genes: Cecum_out_p_ctg_gfa_seq_fa_len_circular__135887_137614

3. Hydorogen-peroxide:hydrogen-peroxide oxidoreductase (rxn11962_c0), EC 1.11.1.6, 1.11.1.21
   4 O2 + 2 3-Hydroxyanthranilate → 2 H+ + 2 H2O2 + 2 O2- + Cinnavalininate  (cytosol)
   Genes: Cecum_out_p_ctg_gfa_seq_fa_len_circular__135887_137614